# Cardiolipin Biosynthesis CL(14:0/16:1(9Z)/18:1(9Z)/16:0) (SMP0200164)

Organism: Homo sapiens
Category: Metabolic

## Reactions among these elements
1. Dihydroxyacetone phosphate + NADH => Glycerol 3-phosphate + NAD; enzyme: Glycerol-3-phosphate dehydrogenase [NAD(+)], cytoplasmic (GPD1)
2. CDP-DG(14:0/16:1(9Z)) + Glycerol 3-phosphate => PGP(14:0/16:1(9Z)) + Cytidine monophosphate; enzyme: CDP-diacylglycerol--glycerol-3-phosphate 3-phosphatidyltransferase, mitochondrial
3. Tetradecanoyl-CoA  + Glycerol 3-phosphate => Coenzyme A + LysoPA(14:0/0:0); enzyme: Glycerol-3-phosphate acyltransferase (GPAM), glycerol-3-phosphate acyltransferase
4. LysoPA(14:0/0:0) + Palmitoleyl-CoA => Coenzyme A + PA(14:0/16:1(9Z)); enzyme: 1-Acyl-sn-glycerol-3-phosphate acyltransferase epsilon

## Proteins
Glycerol-3-phosphate dehydrogenase [NAD(+)], cytoplasmic (GPD1, P21695); 1-Acyl-sn-glycerol-3-phosphate acyltransferase epsilon (AGPAT5, Q9NUQ2); Phosphatidate cytidylyltransferase 2 (CDS2, O95674); CDP-diacylglycerol--glycerol-3-phosphate 3-phosphatidyltransferase, mitochondrial (PGS1, Q32NB8); Phosphatidylglycerophosphatase and protein-tyrosine phosphatase 1 (PTPMT1, Q8WUK0); Cardiolipin synthase (CRLS1, Q9UJA2); Glycerol-3-phosphate acyltransferase

## Genes in the diagram
GPAM

## Metabolites
CDP-DG(14:0/16:1(9Z)); CDP-DG(18:1(9Z)/16:0); Coenzyme A; Cytidine monophosphate; Cytidine triphosphate; Dihydroxyacetone phosphate; Glycerol 3-phosphate; Hydrogen Ion; LysoPA(14:0/0:0); NAD; NADH; PA(14:0/16:1(9Z)); Palmitoleyl-CoA; PG(16:0/16:0); PGP(14:0/16:1(9Z)); Phosphate; Pyrophosphate; Tetradecanoyl-CoA ; Water

## Summary
Cardiolipin (CL) is an important component of the inner mitochondrial membrane where it constitutes about 20% of the total lipid composition. It is essential for the optimal function of numerous enzymes that are involved in mitochondrial energy metabolism (Wikipedia). Cardiolipin biosynthesis occurs mainly in the mitochondria, but there also exists an alternative synthesis route for CDP-diacylglycerol that takes place in the endoplasmic reticulum. This second route may supplement this pathway. All membrane-localized enzymes are coloured dark green in the image. First, dihydroxyacetone phosphate (or glycerone phosphate) from glycolysis is used by the cytosolic enzyme glycerol-3-phosphate dehydrogenase [NAD(+)] to synthesize sn-glycerol 3-phosphate. Second, the mitochondrial outer membrane enzyme glycerol-3-phosphate acyltransferase esterifies an acyl-group to the sn-1 position of sn-glycerol 3-phosphate to form 1-acyl-sn-glycerol 3-phosphate (lysophosphatidic acid or LPA). Third, the enzyme 1-acyl-sn-glycerol-3-phosphate acyltransferase converts LPA into phosphatidic acid (PA or 1,2-diacyl-sn-glycerol 3-phosphate) by esterifying an acyl-group to the sn-2 position of the glycerol backbone. PA is then transferred to the inner mitochondrial membrane to continue cardiolipin synthesis. Fourth, magnesium-dependent phosphatidate cytidylyltransferase catalyzes the conversion of PA into CDP-diacylglycerol. Fifth, CDP-diacylglycerol--glycerol-3-phosphate 3-phosphatidyltransferase synthesizes phosphatidylglycerophosphate (PGP). Sixth, phosphatidylglycerophosphatase and protein-tyrosine phosphatase dephosphorylates PGP to form phosphatidylglycerol (PG). Last, cardiolipin synthase catalyzes the synthesis of cardiolipin by transferring a phosphatidyl group from a second CDP-diacylglycerol to PG. It requires a divalent metal cation cofactor.

## References
PMID 16678169, PMID 21173190, PMID 22409430, PMID 16460752, PMID 24549054, PMID 7772607, PMID 14702039, PMID 17974005